One subsystem of EMBL GEMs Bifidobacterium coryneforme LMG18911, a genome-scale metabolic model of Bifidobacterium coryneforme LMG18911: 3 reactions and 4 genes.
The model file names no subsystems; reactions are grouped by the subsystem or pathway that their identifiers have in BiGG, VMH, KEGG or MetaCyc, so a group may be only a fragment of its pathway.

1. FMN reductase  NADPH dependent
   FMN + H+ + Nicotinamide adenine dinucleotide phosphate - reduced → Nicotinamide adenine dinucleotide phosphate + Flavin mononucleotide reduced  (cytosol)
   Genes: bcor_RS00575

2. Menaquinol oxidase  71 protons
   2 H+ [cytosol] + 0.5 O2 [cytosol] + Menaquinol 7 [cytosol] → H2O [cytosol] + 2 H+ [extracellular space] + Menaquinone 7 [cytosol]
   Genes: bcor_RS01125 and cydB

3. NADH dehydrogenase  Menaquinone 7  no proton
   H+ + Nicotinamide adenine dinucleotide - reduced + Menaquinone 7 → Nicotinamide adenine dinucleotide + Menaquinol 7  (cytosol)
   Genes: bcor_RS01120

Genes: bcor_RS01125, cydB, bcor_RS00575, bcor_RS01120

Subsystem: Membrane bioenergetics